Glycosylphosphatidylinositol (gpi)-anchor biosynthesis in Saccharomyces cerevisiae S288C
Subsystem of Model Exported from COBRA Toolbox (hongzhonglu/yeast_GEM_multi_omics_analysis), a genome-scale metabolic model of Saccharomyces cerevisiae S288C. It holds 3 reactions and 4 genes.

1. GPI-anchor assembly, step 6 (r_0520)
   6-O-[alpha-D-mannosyl-(1->4)-alpha-D-glucosaminyl]-O-acyl-1-phosphatidyl-1D-myo-inositol + phosphatidylethanolamine backbone ⇌ 6-O-{2-O-[(2-aminoethyl)phosphoryl]-alpha-D-mannosyl-(1->4)-alpha-D-glucosaminyl}-O-acyl-1-phosphatidyl-1D-myo-inositol  (cytoplasm)
   Genes: MCD4

2. GPI-anchor assembly, step 7 (r_0521)
   6-O-{2-O-[(2-aminoethyl)phosphoryl]-alpha-D-mannosyl-(1->4)-alpha-D-glucosaminyl}-O-acyl-1-phosphatidyl-1D-myo-inositol + dolichyl D-mannosyl phosphate ⇌ 6-O-{alpha-D-mannosyl-(1->6)-2-O-[(2-aminoethyl)phosphoryl]-alpha-D-mannosyl-(1->4)-alpha-D-glucosaminyl}-O-acyl-1-phosphatidyl-1D-myo-inositol + dolichyl phosphate  (cytoplasm)
   Genes: GPI18

3. GPI-anchor assembly, step 9 (r_0523)
   6-O-{alpha-D-mannosyl-(1->2)-alpha-D-mannosyl-(1->6)-2-O-[(2-aminoethyl)phosphoryl]-alpha-D-mannosyl-(1->4)-alpha-D-glucosaminyl}-O-acyl-1-phosphatidyl-1D-myo-inositol + phosphatidylethanolamine backbone ⇌ 6-[6-(2-aminoethylphosphoryl)-alpha-mannosyl-(1->6)-2-(2-aminoethylphosphoryl)-alpha-mannosyl-(1->6)-alpha-2-(2-aminoethylphosphoryl)mannosyl-(1->4)-alpha-glucosaminyl]-O-acyl-1-phosphatidyl-1D-myo-inositol + diglyceride backbone  (cytoplasm)
   Genes: GPI11 or GPI13

Genes: MCD4, GPI18, GPI11, GPI13